One subsystem of 2016_01_18_meoh_models (marichards/methanococcus), a genome-scale metabolic model of an organism or community that the file does not name: 6 reactions and 4 genes.

1. Seryl-tRNA synthetase (selenocysteine), EC 6.1.1.11
   ATP + L-Serine + tRNA(SeCys) ⇌ PPi + AMP + L-Seryl-tRNA(Sec)  (cytosol)
   Genes: mmp0879

2. L-seryl-tRNA(Sec) kinase, EC 2.7.1.-
   ATP + L-Seryl-tRNA(Sec) ⇌ ADP + O-Phosphoseryl-tRNA(Sec)  (cytosol)
   Genes: mmp1490

3. O-phosphoseryl-tRNA(Sec) selenium transferase, EC 2.9.1.-
   3 H+ + Selenophosphate + O-Phosphoseryl-tRNA(Sec) ⇌ PPi + L-Selenocysteinyl-tRNA(Sec)  (cytosol)
   Genes: mmp0595

4. rxn11950
   L-Selenocysteinyl-tRNA(Sec) ⇌ Selenoprotein  (cytosol)

5. Hydrogen selenide:NADP+ oxidoreductase, EC 1.8.1.-
   3 H2O + 3 NADP + Selenide ⇌ 3 H+ + 3 NADPH + Selenite  (cytosol)
   Genes: mmp0959

6. Selenite:NADP+ oxidoreductase, EC 1.97.1.9
   H2O + NADP + Selenite ⇌ NADPH + Selenate  (cytosol)

Genes: mmp0879, mmp1490, mmp0595, mmp0959

Subsystem: Selenocysteine metabolism